One subsystem of 2015_10_15_model (marichards/methanococcus), a genome-scale metabolic model of an organism or community that the file does not name: 14 reactions and 100 genes.

- Oxidizedferredoxin [cytosol] + 2 Na+ [extracellular space] + H2 [cytosol] <-> 2 H+ [cytosol] + Reducedferredoxin [cytosol] + 2 Na+ [cytosol]. Eha/Ehb, encoded by (mmp1448 and mmp1449 and mmp1450 and mmp1451 and mmp1452 and mmp1453 and mmp1454 and mmp1455 and mmp1456 and mmp1457 and mmp1458 and mmp1459 and mmp1460 and mmp1461 and mmp1462 and mmp1463 and mmp1464 and mmp1465 and mmp1466 and mmp1467) or (mmp1621 and mmp1622 and mmp1623 and mmp1624 and mmp1625 and mmp1626 and mmp1627 and mmp1628 and mmp1629 and mmp1073 and mmp1074 and mmp1469 and mmp0400 and mmp1153).
- H2O + Oxidizedferredoxin + Formylmethanofuran <-> H+ + CO2 + Reducedferredoxin + Methanofuran in the cytosol. Formylmethanofuran:(NAD) oxidoreductase (EC 1.2.99.5), encoded by (mmp1244 and mmp1245 and mmp1246 and mmp1247 and mmp1248 and (mmp1249 or mmp0070)) or (mmp0508 and mmp0509 and mmp0510 and (mmp0511 or mmp0512)).
- Methanofuran + 5-Formyl-H4MPT <-> H+ + H4MPT + Formylmethanofuran in the cytosol. Formylmethanofuran:5,6,7,8-tetrahydromethanopterin (EC 2.3.1.101), encoded by mmp1609.
- 5-Methyl-H4MPT [cytosol] + CoM [cytosol] + 2 Na+ [cytosol] <-> Methyl CoM [cytosol] + H4MPT [cytosol] + 2 Na+ [extracellular space]. 5-Methyl-5,6,7,8-tetrahydromethanopterin:2-mercaptoethanesulfonate (EC 2.1.1.86), encoded by mmp1560 and mmp1561 and mmp1562 and mmp1563 and mmp1564 and mmp1565 and mmp1566 and mmp1567.
- Methyl CoM + HTP <-> CoM-S-S-CoB + Methane in the cytosol. 2-(Methylthio)ethanesulfonate:N-(7-thioheptanoyl)-3-O- (EC 2.8.4.1), encoded by mmp1555 and mmp1556 and mmp1557 and mmp1558 and mmp1559.
- Oxidizedferredoxin + CoM-S-S-CoB + 2 H2 <-> 2 H+ + Reducedferredoxin + CoM + HTP in the cytosol. HdrABC, encoded by ((mmp0825 and mmp0821 and mmp0822 and mmp0823 and mmp0824) or (mmp1697 and mmp1692 and mmp1693 and mmp1694 and mmp1695 and mmp1696)) and ((mmp1053 and mmp1054) or (mmp1155 and mmp1154)).
- 2 Formate + Oxidizedferredoxin + CoM-S-S-CoB <-> 2 CO2 + Reducedferredoxin + CoM + HTP in the cytosol. Formate-utilizing heterodisulfide reductase, encoded by ((mmp0825 or mmp1697) and ((mmp1053 and mmp1054) or (mmp1155 and mmp1154))) and ((mmp0138 and mmp0139) or (mmp1297 and mmp1298)) and (mmp1696 or mmp0821).
- H+ [cytosol] + Phosphate [cytosol] + ADP [cytosol] + 4 Na+ [extracellular space] <-> H2O [cytosol] + ATP [cytosol] + 4 Na+ [cytosol]. ATP synthase:Sodium utilizing (EC 3.6.1.15, 3.6.1.3, 3.6.1.5), encoded by mmp1038 and mmp1039 and mmp1040 and mmp1041 and mmp1042 and mmp1043 and mmp1044 and mmp1045 and mmp1046.
- H2 + Coenzyme F420 <-> Reduced coenzyme F420 in the cytosol. Hydrogen:(acceptor) oxidoreductase (EC 1.12.98.1), encoded by (mmp1382 and mmp1383 and mmp1384 and mmp1385) or (mmp0817 and mmp0818 and mmp0819 and mmp0820).
- Reduced coenzyme F420 + 5,10-Methylenetetrahydromethanopterin <-> 5-Methyl-H4MPT + Coenzyme F420 in the cytosol. 5,10-Methylenetetrahydromethanopterin:coenzyme-F420 oxidoreductase (EC 1.5.99.11), encoded by mmp0058.
- H+ + Coenzyme F420 + 5,10-Methylenetetrahydromethanopterin <-> Reduced coenzyme F420 + 5,10-Methenyltetrahydromethanopterin in the cytosol. 5,10-Methylenetetrahydromethanopterin:coenzyme-F420 oxidoreductase (EC 1.5.99.9), encoded by mmp0372.
- H2O + 5,10-Methenyltetrahydromethanopterin <-> H+ + 5-Formyl-H4MPT in the cytosol. 5,10-Methenyltetrahydromethanopterin 10-hydrolase (decyclizing) (EC 3.5.4.27), encoded by mmp1191.
- H2 + 5,10-Methenyltetrahydromethanopterin <-> H+ + 5,10-Methylenetetrahydromethanopterin in the cytosol. Hydrogen:5,10-methenyltetrahydromethanopterin oxidoreductase (EC 1.12.98.2), encoded by mmp0127.
- H+ + Formate + Coenzyme F420 -> CO2 + Reduced coenzyme F420 in the cytosol. Formate dehydrogenase, encoded by (mmp0138 and mmp0139) or (mmp1297 and mmp1298).

Subsystem: Methanogenesis